One subsystem of Phycisphaera-mikurensis (paromita98/RECONSTRUCTION-OF-GENOME-SCALE-METABOLIC-MODEL), a genome-scale metabolic model of Phycisphaera mikurensis: 3 reactions and 2 genes.

1. O-acetyl-L-homoserine:methanethiol 3-amino-3-carboxypropyltransferase, EC 2.5.1.49
   MTTL + O-Acetyl-L-homoserine => H+ + L-Methionine + Acetate  (cytosol)
   Genes: NC_017080_1_2502710_2501427

2. O-acetyl-L-homoserine:hydrogen sulfide S-(3-amino-3-carboxypropyl)transferase, EC 2.5.1.49
   O-Acetyl-L-homoserine + H2S => Acetate + Homocysteine  (cytosol)
   Genes: NC_017080_1_2502710_2501427

3. O3-acetyl-L-serine:thiosulfate 2-amino-2-carboxyethyltransferase (reducing, L-cysteine-forming), EC 2.5.1.49
   O-Acetyl-L-serine + H2S2O3 + trdrd => H+ + Acetate + L-Cysteine + Sulfite + trdox  (cytosol)
   Genes: NC_017080_1_234616_235521 or NC_017080_1_2502710_2501427

Genes: NC_017080_1_2502710_2501427, NC_017080_1_234616_235521

Subsystem: S-methyl-5-thio-alpha-D-ribose 1-phosphate degradation II